EMBL GEMs Fulvimarina pelagi HTCC2506: Central Metabolism
Organism: Fulvimarina pelagi HTCC2506
3 reactions and 4 genes.
The model file names no subsystems; reactions are grouped by the subsystem or pathway that their identifiers have in BiGG, VMH, KEGG or MetaCyc, so a group may be only a fragment of its pathway.

1. Glycerol-3-phosphate dehydrogenase (FAD), EC 1.1.99.5
   FAD + Glycerol 3-phosphate → Dihydroxyacetone phosphate + FADH2  (cytosol)
   Genes: WP_007067570.1

2. Inositol 2-dehydrogenase, EC 1.1.1.18
   Myo-Inositol + NAD+ → H+ + NADH + 2-Inosose  (cytosol)
   Genes: WP_007066247.1 or WP_007068658.1

3. Pyruvate,phosphate dikinase., EC 2.7.9.1
   ATP + Phosphate + Pyruvate → AMP + H+ + Phosphoenolpyruvate + Diphosphate  (cytosol)
   Genes: WP_007065632.1